One subsystem of Path2Models BMID000000140989, a genome-scale metabolic model of Salmonella bongori (strain ATCC 43975 / DSM 13772 / NCTC 12419): 2 reactions and 2 genes.
The model assigns no subsystems; reactions are grouped by the KEGG pathway of their KEGG reaction, so a group may be only a fragment of its pathway. Arrows are two-way because the pipeline did not curate directions.

1. retinol:NAD+ oxidoreductase, EC 1.1.1.1, 1.1.1.105
   H(+) + NADH(2-) + retinal <-> all-trans-retinol + NAD(+)  (intracellular)
   Genes: adhP or SBG_RS07525
   KEGG R02124

2. retinol: NADP+ oxidoreductase, EC 1.1.1.-, 1.1.1.105, 1.1.1.300
   H(+) + retinal + NADPH <-> all-trans-retinol + NADP(+)  (intracellular)
   Genes: adhP or SBG_RS07525
   KEGG R08379

Subsystem: Retinol metabolism